glyoxylate cycle in Roseicyclus elongatus
Subsystem of Roseibacterium-elongatum (paromita98/RECONSTRUCTION-OF-GENOME-SCALE-METABOLIC-MODEL), a genome-scale metabolic model of Roseicyclus elongatus. It holds 9 reactions and 2 genes.

reaction | equation | compartment | EC | gene rule | PMID
(S)-malate:NAD+ oxidoreductase | NAD + L-Malate <-> H+ + NADH + Oxaloacetate | cytosol | 1.1.1.37 | NZ_CP004372_1_1667996_1668865 | -
acetyl-CoA:oxaloacetate C-acetyltransferase (thioester-hydrolysing) | H2O + Acetyl-CoA + Oxaloacetate -> H+ + CoA + Citrate | cytosol | 2.3.3.3, 2.3.3.16, 2.3.3.1, 4.1.3.7 | - | -
citrate hydroxymutase | Citrate <-> Isocitrate | cytosol | 4.2.1.3, 4.2.1.4 | NZ_CP004372_1_2058122_2060854 | -
isocitrate hydro-lyase (cis-aconitate-forming) | Isocitrate <-> H2O + cis-Aconitate | cytosol | 4.2.1.3, 4.2.1.4 | NZ_CP004372_1_2058122_2060854 | -
citrate hydro-lyase (cis-aconitate-forming) | Citrate <-> H2O + cis-Aconitate | cytosol | 4.2.1.3, 4.2.1.4 | NZ_CP004372_1_2058122_2060854 | -
isocitrate hydro-lyase (cis-aconitate-forming) | D-threo-Isocitric acid <-> H2O + cis-Aconitate | cytosol | 4.2.1.3, 4.2.1.4 | NZ_CP004372_1_2058122_2060854 | -
isocitrate hydro-lyase (cis-aconitate-forming) | D-erythro-Isocitric acid <-> H2O + cis-Aconitate | cytosol | 4.2.1.3, 4.2.1.4 | NZ_CP004372_1_2058122_2060854 | -
citrate hydroxymutase | Citrate <-> D-threo-Isocitric acid | cytosol | 4.2.1.3, 4.2.1.4 | NZ_CP004372_1_2058122_2060854 | -
citrate hydroxymutase | Citrate <-> D-erythro-Isocitric acid | cytosol | 4.2.1.3, 4.2.1.4 | NZ_CP004372_1_2058122_2060854 | -

Genes: NZ_CP004372_1_1667996_1668865, NZ_CP004372_1_2058122_2060854